Pyrimidine metabolism in an organism or community that the file does not name
Subsystem of SRR9275397.asm1 (Gibbons-Lab/2021_microbiome_course_data), a genome-scale metabolic model of an organism or community that the file does not name. It holds 19 reactions and 7 genes.
The model file names no subsystems; reactions are grouped by the subsystem or pathway that their identifiers have in BiGG, VMH, KEGG or MetaCyc, so a group may be only a fragment of its pathway.

1. Beta-ureidopropionase (BUPN), EC 3.5.1.6
   N-Carbamoyl-beta-alanine + H2O + 2 H+ => Beta-Alanine + CO2 + Ammonium  (cytosol)
   Genes: k141_102_20

2. DATP:cytidine 5'-phosphotransferase (DATCY), EC 2.7.1.48
   Cytidine + DATP => CMP + DADP + H+  (cytosol)
   Genes: k141_40_8

3. DATP:uridine 5'-phosphotransferase (DATUP), EC 2.7.1.48
   DATP + Uridine => DADP + H+ + UMP  (cytosol)
   Genes: k141_40_8

4. DCMP deaminase (DCMPDA), EC 3.5.4.12
   DCMP + H2O + H+ => DUMP + Ammonium  (cytosol)
   Genes: k141_134_246 or k141_140_8

5. DGTP:cytidine 5'-phosphotransferase (DGTCY), EC 2.7.1.48
   Cytidine + DGTP => CMP + DGDP + H+  (cytosol)
   Genes: k141_40_8

6. DGTP:uridine 5'-phosphotransferase (DGTUP), EC 2.7.1.48
   DGTP + Uridine => DGDP + H+ + UMP  (cytosol)
   Genes: k141_40_8

7. DTTP:cytidine 5'-phosphotransferase (DTTGY), EC 2.7.1.48
   Cytidine + DTTP => CMP + DTDP + H+  (cytosol)
   Genes: k141_40_8

8. DTTP:uridine 5'-phosphotransferase (DTTUP), EC 2.7.1.48
   DTTP + Uridine => DTDP + H+ + UMP  (cytosol)
   Genes: k141_40_8

9. RNTR3_2
   CTP + Reduced FMN => DCTP + FMN C17H19N4O9P + H2O  (cytosol)
   Genes: k141_64_38

10. DCTP:cytidine 5'-phosphotransferase (DCTCP), EC 2.7.1.48
   Cytidine + DCTP => CMP + DCDP + H+  (cytosol)
   Genes: k141_40_8

11. DCTP:uridine 5'-phosphotransferase (DCTUP), EC 2.7.1.48
   DCTP + Uridine => DCDP + H+ + UMP  (cytosol)
   Genes: k141_40_8

12. RNTR4_2
   Reduced FMN + UTP => DUTP + FMN C17H19N4O9P + H2O  (cytosol)
   Genes: k141_64_38

13. DUTP:cytidine 5'-phosphotransferase (DUTCP), EC 2.7.1.48
   Cytidine + DUTP <=> CMP + DUDP + H+  (cytosol)
   Genes: k141_40_8

14. DUTP:uridine 5'-phosphotransferase (DUTUP), EC 2.7.1.48
   DUTP + Uridine => DUDP + H+ + UMP  (cytosol)
   Genes: k141_40_8

15. UTP:cytidine 5'-phosphotransferase (UTCY), EC 2.7.1.48
   Cytidine + UTP => CMP + H+ + UDP  (cytosol)
   Genes: k141_40_8

16. UTP:uridine 5'-phosphotransferase (UTUP), EC 2.7.1.48
   Uridine + UTP => H+ + UDP + UMP  (cytosol)
   Genes: k141_40_8

17. ITP:cytidine 5'-phosphotransferase (ITCY), EC 2.7.1.48
   Cytidine + ITP => CMP + H+ + IDP  (cytosol)
   Genes: k141_40_8 or k141_69_18

18. Pyruvate kinase(5) (PYK5), EC 2.7.1.40
   H+ + IDP + Phosphoenolpyruvate => ITP + Pyruvate  (cytosol)
   Genes: k141_78_271

19. Uridine kinase (ITP:Uridine) (URIK3), EC 2.7.1.48
   ITP + Uridine => H+ + IDP + UMP  (cytosol)
   Genes: k141_40_8 or k141_69_18